One subsystem of AGORA2 Escherichia coli KTE15, a genome-scale metabolic model of Escherichia coli KTE15, version 2.01: 30 reactions and 43 genes.

reaction | equation | compartment | EC | gene rule | PMID
homoserine O-succinyltransferase | L-homoserine + Succinyl-CoA => Coenzyme A + O-Succinyl-L-homoserine | cytosol | 2.3.1.46 | 1169334.3.4229.peg | -
O-succinylhomoserine lyase reversible | L-cysteine + O-Succinyl-L-homoserine <=> L-cystathionine + proton + Succinate | cytosol | 4.2.99.9 | WP_000197201.1 or WCU_RS04430 | -
cystathionine b-lyase | L-cystathionine + Water => L-homocysteine + Ammonium + Pyruvate | cytosol | 4.4.1.8 | 1169334.3.3006_18.peg | -
Adenosylhomocysteinase | S-Adenosyl-L-homocysteine + Water <=> Adenosine + L-homocysteine | cytosol | 3.3.1.1 | WP_000997102.1 or WP_001351729.1 or WCU_RS04985 | -
Cystathionine Beta-Synthase | L-homocysteine + L-serine => L-cystathionine + Water | cytosol | 4.2.1.22 | 1169334.3.2363_5.peg or 1169334.3.2369_5.peg | -
Methionine Synthase | 5-Methyltetrahydrofolate + L-homocysteine => proton + L-methionine + 5,6,7,8-Tetrahydrofolate | cytosol | 2.1.1.13 | 1169334.3.4236.peg | -
Methionine Adenosyltransferase | ATP + Water + L-methionine => S-Adenosyl-L-methionine + hydrogenphosphate + Diphosphate | cytosol | 2.5.1.6 | WCU_RS10375 | -
Methyltransferase | 5 Methyltetrahydropteroyltri L glutamate + S-Adenosyl-L-homocysteine + proton <=> S-Adenosyl-L-methionine + Tetrahydropteroyltri L glutamate | cytosol | 2.1.1.- | WCU_RS05050 | -
S-adenosyl-L-methionine:(S)-coclaurine-N-methyltransferase | S-Adenosyl-L-methionine + (S)-Coclaurine <=> S-Adenosyl-L-homocysteine + proton + (S)-N-Methylcoclaurine | cytosol | - | WP_001286543.1 or WCU_RS17465 | -
S-adenosylhomocysteine nucleosidase reversible | S-Adenosyl-L-homocysteine + Water <=> Adenine + S-Ribosyl-L-homocysteine | cytosol | 3.2.2.9 | WCU_RS00210 and WCU_RS00210 | -
S-ribosylhomocysteine cleavage enzyme | S-Ribosyl-L-homocysteine => 4,5-dihydroxy-2,3-pentanedione + L-homocysteine | cytosol | 4.4.1.21 | WCU_RS11665 or WP_001130208.1 | -
5 methyltetrahydropteroyltriglutamate homocysteine S methyltransferase | 5 Methyltetrahydropteroyltri L glutamate + L-homocysteine => L-methionine + Tetrahydropteroyltri L glutamate | cytosol | 2.1.1.14 | 1169334.3.4026_18.peg | -
methionine g lyase | Water + L-methionine => 2-Oxobutanoate + Methanethiol + Ammonium | cytosol | 4.4.1.11 | WCU_RS15705 | -
O-succinylhomoserine lyase (elimination), reversible | Water + O-Succinyl-L-homoserine <=> 2-Oxobutanoate + proton + Ammonium + Succinate | cytosol | 4.2.99.9 | WCU_RS04430 or WP_000197201.1 | -
L-methionine methanethiol-lyase | L-methionine <=> 2-Aminobut-2-enoate + Methanethiol | cytosol | - | WCU_RS15705 | -
L-methionine-S-oxide reductase, reversible | L-Methionine Sulfoxide + Reduced thioredoxin <=> Water + L-methionine + Oxidized thioredoxin | cytosol | 1.8.4.13, 1.8.4.14 | WCU_RS02330 | -
cysteine synthase (Thiosulfate) | O-Acetyl-L-serine + Reduced thioredoxin + thiosulfate(2-) <=> Acetate + L-cysteine + proton + Sulfite + Oxidized thioredoxin | cytosol | 2.5.1.47 | WCU_RS12950 | -
Cysteine Desulfhydrase | L-cysteine + Water => Hydrogen sulfide + Ammonium + Pyruvate | cytosol | 4.4.1.1 | WCU_RS09915 or WP_001314161.1 | -
cysteine synthase | O-Acetyl-L-serine + Hydrogen sulfide => Acetate + L-cysteine + proton | cytosol | 2.5.1.47 | 1169334.3.2363_5.peg or 1169334.3.2369_5.peg | -
Cysteine Transaminase | 2-Oxoglutarate + L-cysteine <=> L-glutamate + 3-mercaptopyruvate | cytosol | 2.6.1.1, 2.6.1.3 | WP_001519045.1 | -
2-keto-4-methylthiobutyrate transamination | 2-keto-4-methylthiobutyrate + L-glutamate => 2-Oxoglutarate + L-methionine | cytosol | 2.6.1.5, 2.6.1.57 | WCU_RS22145 | -
3-Mercaptopyruvate:Cyanide Sulfurtransferase | 3-mercaptopyruvate + Sulfite => Pyruvate + thiosulfate(2-) | cytosol | 2.8.1.2 | WCU_RS21405 or WP_000951218.1 | -
3-sulfolactate bisulfite-lyase | 3-Sulfolactate <=> proton + Pyruvate + Sulfite | cytosol | - | WP_001237802.1 or WCU_RS16970 | -
3-Mercaptolactate:NAD+ Oxidoreductase | 3-Mercaptolactate + Nicotinamide adenine dinucleotide <=> proton + 3-mercaptopyruvate + Nicotinamide adenine dinucleotide - reduced | cytosol | 1.1.1.27 | WCU_RS06155 or WCU_RS02940 | -
3-Mercaptopyruvate Sulfurtransferase | hydrogen cyanide + 3-mercaptopyruvate => proton + Pyruvate + thiocyanate | cytosol | 2.8.1.2 | WCU_RS21405 or WP_000951218.1 | -
O-Acetyl-L-homoserine succinate-lyase (adding cysteine) | O-Acetyl-L-homoserine + L-cysteine => Acetate + L-cystathionine + proton | cytosol | 2.5.1.48 | 1169334.3.4156.peg | -
S-adenosyl-L-methionine:S-adenosyl-L-methionine 3-amino-3-carboxypropyltransferase | 3 S-Adenosyl-L-methionine <=> 3 5-Methylthioadenosine + 4 proton + Nicotianamine | cytosol | - | WCU_RS12950 | -
RE3009C | Phosphoadenosine phosphosulfate + Reduced thioredoxin => 2 proton + adenosine 3,5-bismonophosphate(4-) + Sulfite + Oxidized thioredoxin | cytosol | - | (WCU_RS11320 and unknown gene) or (WP_000526507.1 or WP_000213028.1 or WP_000534662.1) | -
Serine acetyltransferase (EC 2.3.1.30) | Acetyl-CoA + L-serine => O-Acetyl-L-serine + Coenzyme A | cytosol | 2.3.1.30 | 1169334.3.129_4.peg or 1169334.3.3808_1.peg | -
L-Serine Ammonia-Lyase Ec:4.3.1.17 | L-serine => Ammonium + Pyruvate | cytosol | 4.3.1.17 | WP_000624295.1 or WP_000622122.1 or ((WCU_RS09360 or WCU_RS11125 or WCU_RS16205) and (WCU_RS16205 or WCU_RS11125 or WCU_RS09360)) | -

Subsystem: Methionine and cysteine metabolism